One subsystem of Leaf359 (apachecolab/GEM-Generation-Pipeline), a genome-scale metabolic model of an organism or community that the file does not name: 695 reactions and 273 genes (part 4 of 4).

535. Murein crosslinking transpeptidase 1A:(A2pm->D-ala) (periplasm)
   Two linked disacharide pentapeptide murein units (uncrosslinked, middle of chain) -> D-Alanine + Two disacharide linked murein units, pentapeptide crosslinked tetrapeptide (A2pm->D-ala) (middle of chain)  (periplasm)
   Genes: WP_056072230.1

536. Murein D,D-carboxypeptidase (murein5px4p) (periplasm), EC 3.4.16.4
   H_2O + Two disacharide linked murein units, pentapeptide crosslinked tetrapeptide (A2pm->D-ala) (middle of chain) -> D-Alanine + Two disacharide linked murein units, tetrapeptide corsslinked tetrapeptide (A2pm->D-ala) (middle of chain)  (periplasm)
   Genes: WP_056072951.1 or WP_056073390.1

537. Murein D,D-endopeptidase (murein4px4p) (periplasm)
   H_2O + Two disacharide linked murein units, tetrapeptide corsslinked tetrapeptide (A2pm->D-ala) (middle of chain) -> Two linked disacharide tetrapeptide murein units (uncrosslinked, middle of chain)  (periplasm)
   Genes: WP_056067531.1 or WP_056072202.1 or WP_056072951.1

538. Murein L,D-carboxypeptidase (murein4p4p) (periplasm), EC 3.4.17.13
   H_2O + Two linked disacharide tetrapeptide murein units (uncrosslinked, middle of chain) -> D-Alanine + Two linked disacharide tetrapeptide and tripeptide murein units (uncrosslinked, middle of chain)  (periplasm)
   Genes: WP_056068253.1

539. Murein L,D-carboxypeptidase (murein4p3p) (periplasm), EC 3.4.17.13
   H_2O + Two linked disacharide tetrapeptide and tripeptide murein units (uncrosslinked, middle of chain) -> D-Alanine + Two linked disacharide tripeptide murein units (uncrosslinked, middle of chain)  (periplasm)
   Genes: WP_056068253.1

540. Murein lytic transglycosylase (murein3p3p) (periplasm)
   Two linked disacharide tripeptide murein units (uncrosslinked, middle of chain) -> 2 N-Acetyl-D-glucosamine(anhydrous)N-Acetylmuramyl-tripeptide  (periplasm)
   Genes: WP_056067071.1

541. N-Acetyl-D-glucosamine(anhydrous)N-Acetylmuramyl-tripeptide amidase (periplasm)
   N-Acetyl-D-glucosamine(anhydrous)N-Acetylmuramyl-tripeptide + H_2O -> L-alanine-D-glutamate-meso-2,6-diaminoheptanedioate + N-Acetyl-D-glucosamine(anhydrous)N-Acetylmuramic acid  (periplasm)
   Genes: WP_056066565.1 or WP_056073376.1

542. Murein lytic transglycosylase (murein4p3p) (periplasm)
   Two linked disacharide tetrapeptide and tripeptide murein units (uncrosslinked, middle of chain) -> N-Acetyl-D-glucosamine(anhydrous)N-Acetylmuramyl-tripeptide + N-Acetyl-D-glucosamine(anhydrous)N-Acetylmuramyl-tetrapeptide  (periplasm)
   Genes: WP_056067071.1

543. N-Acetyl-D-glucosamine(anhydrous)N-Acetylmuramyl-tetrapeptide amidase (periplasm)
   N-Acetyl-D-glucosamine(anhydrous)N-Acetylmuramyl-tetrapeptide + H_2O -> L-alanine-D-glutamate-meso-2,6-diaminoheptanedioate-D-alanine + N-Acetyl-D-glucosamine(anhydrous)N-Acetylmuramic acid  (periplasm)
   Genes: WP_056066565.1 or WP_056073376.1

544. Tetrapeptide L,D-carboxypeptidase (periplasm)
   L-alanine-D-glutamate-meso-2,6-diaminoheptanedioate-D-alanine + H_2O -> L-alanine-D-glutamate-meso-2,6-diaminoheptanedioate + D-Alanine  (periplasm)
   Genes: WP_056072202.1

545. N-Acetyl-D-glucosamine(anhydrous)N-Acetylmuramyl-tetrapeptide L,D-carboxypeptidase (periplasmic)
   N-Acetyl-D-glucosamine(anhydrous)N-Acetylmuramyl-tetrapeptide + H_2O -> D-Alanine + N-Acetyl-D-glucosamine(anhydrous)N-Acetylmuramyl-tripeptide  (periplasm)
   Genes: WP_056072202.1

546. GlcNAc-anhMurNAc tetrapeptide transport in via proton symport (periplasm)
   N-Acetyl-D-glucosamine(anhydrous)N-Acetylmuramyl-tetrapeptide [periplasm] + H+ [periplasm] -> N-Acetyl-D-glucosamine(anhydrous)N-Acetylmuramyl-tetrapeptide [cytosol] + H+ [cytosol]

547. Murein lytic transglycosylase (murein4p4p) (periplasm)
   Two linked disacharide tetrapeptide murein units (uncrosslinked, middle of chain) -> 2 N-Acetyl-D-glucosamine(anhydrous)N-Acetylmuramyl-tetrapeptide  (periplasm)
   Genes: WP_056067071.1

548. Murein D,D-endopeptidase (murein5px4p) (periplasm)
   H_2O + Two disacharide linked murein units, pentapeptide crosslinked tetrapeptide (A2pm->D-ala) (middle of chain) -> Two linked disacharide pentapeptide and tetrapeptide murein units (uncrosslinked, middle of chain)  (periplasm)
   Genes: WP_056067531.1 or WP_056072202.1 or WP_056072951.1

549. Murein D,D-carboxypeptidase (murein5p4p) (periplasm), EC 3.4.16.4
   H_2O + Two linked disacharide pentapeptide and tetrapeptide murein units (uncrosslinked, middle of chain) -> D-Alanine + Two linked disacharide tetrapeptide murein units (uncrosslinked, middle of chain)  (periplasm)
   Genes: WP_056072951.1 or WP_056073390.1

550. Murein L,D-carboxypeptidase (murein5px4p) (periplasm), EC 3.4.17.13
   H_2O + Two disacharide linked murein units, pentapeptide crosslinked tetrapeptide (A2pm->D-ala) (middle of chain) -> D-Alanyl-D-alanine + Two disacharide linked murein units, tripeptide crosslinked tetrapeptide (A2pm->D-ala) (middle of chain)  (periplasm)
   Genes: WP_056068253.1

551. Murein D,D-endopeptidase (murein3px4p) (periplasm)
   H_2O + Two disacharide linked murein units, tripeptide crosslinked tetrapeptide (A2pm->D-ala) (middle of chain) -> Two linked disacharide tetrapeptide and tripeptide murein units (uncrosslinked, middle of chain)  (periplasm)
   Genes: WP_056067531.1 or WP_056072202.1 or WP_056072951.1

552. Murein crosslinking transpeptidase 1B:(A2pm->A2pm) (periplasm)
   Two linked disacharide pentapeptide murein units (uncrosslinked, middle of chain) -> D-Alanyl-D-alanine + Two disacharide linked murein units, pentapeptide corsslinked tripeptide (A2pm->A2pm) (middle of chain)  (periplasm)
   Genes: WP_056068253.1 or WP_056072230.1

553. Murein L,D-carboxypeptidase (murein5px3p) (periplasm), EC 3.4.17.13
   H_2O + Two disacharide linked murein units, pentapeptide corsslinked tripeptide (A2pm->A2pm) (middle of chain) -> D-Alanyl-D-alanine + Two disacharide linked murein units, tripeptide crosslinked tripeptide (A2pm->A2pm) (middle of chain)  (periplasm)
   Genes: WP_056068253.1

554. Murein L,D-endopeptidase (murein3px3p) (periplasm)
   H_2O + Two disacharide linked murein units, tripeptide crosslinked tripeptide (A2pm->A2pm) (middle of chain) -> Two linked disacharide tripeptide murein units (uncrosslinked, middle of chain)  (periplasm)
   Genes: WP_056065454.1 or WP_056067113.1 or WP_056067911.1 or WP_056068183.1 or WP_056068451.1 or WP_056069180.1 or WP_056073062.1

555. Murein L,D-endopeptidase (murein5px3p) (periplasm)
   H_2O + Two disacharide linked murein units, pentapeptide corsslinked tripeptide (A2pm->A2pm) (middle of chain) -> Two linked disacharide pentapeptide and tripeptide murein units (uncrosslinked, middle of chain)  (periplasm)
   Genes: WP_056065454.1 or WP_056067113.1 or WP_056067911.1 or WP_056068183.1 or WP_056068451.1 or WP_056069180.1 or WP_056073062.1

556. Murein D,D-carboxypeptidase (murein5p3p) (periplasm), EC 3.4.16.4
   H_2O + Two linked disacharide pentapeptide and tripeptide murein units (uncrosslinked, middle of chain) -> D-Alanine + Two linked disacharide tetrapeptide and tripeptide murein units (uncrosslinked, middle of chain)  (periplasm)
   Genes: WP_056072951.1 or WP_056073390.1

557. Murein D,D-carboxypeptidase (murein5p5p) (periplasm), EC 3.4.16.4
   H_2O + Two linked disacharide pentapeptide murein units (uncrosslinked, middle of chain) -> D-Alanine + Two linked disacharide pentapeptide and tetrapeptide murein units (uncrosslinked, middle of chain)  (periplasm)
   Genes: WP_056072951.1 or WP_056073390.1

558. Murein L,D-carboxypeptidase (murein5p5p) (periplasm), EC 3.4.17.13
   H_2O + Two linked disacharide pentapeptide murein units (uncrosslinked, middle of chain) -> D-Alanyl-D-alanine + Two linked disacharide pentapeptide and tripeptide murein units (uncrosslinked, middle of chain)  (periplasm)
   Genes: WP_056068253.1

559. Murein polymerizing transglycosylase 2 (three linked units)
   Two linked disacharide pentapeptide murein units (uncrosslinked, middle of chain) [periplasm] + Undecaprenyl-diphospho-N-acetylmuramoyl-(N-acetylglucosamine)-L-ala-D-glu-meso-2,6-diaminopimeloyl-D-ala-D-ala [cytosol] -> H+ [cytosol] + Three linked disacharide pentapeptide murein units (uncrosslinked, middle of chain) [periplasm] + Undecaprenyl diphosphate [cytosol]
   Genes: WP_056068319.1 or WP_056071565.1 or WP_056072226.1 or WP_200937028.1 or (WP_056067743.1 and WP_056068319.1) or (WP_056068319.1 and WP_200937028.1) or (WP_056072226.1 and WP_200937028.1)

560. Murein crosslinking transpeptidase 1A:(A2pm->D-ala) (periplasm)
   Three linked disacharide pentapeptide murein units (uncrosslinked, middle of chain) -> 2 D-Alanine + Three disacharide linked murein units (pentapeptide crosslinked tetrapeptide (A2pm->D-ala) tetrapeptide corsslinked tetrapeptide (A2pm->D-ala)) (middle of chain)  (periplasm)
   Genes: WP_056072230.1

561. Murein D,D-carboxypeptidase (murein5px4px4p) (periplasm), EC 3.4.16.4
   H_2O + Three disacharide linked murein units (pentapeptide crosslinked tetrapeptide (A2pm->D-ala) tetrapeptide corsslinked tetrapeptide (A2pm->D-ala)) (middle of chain) -> D-Alanine + Three disacharide linked murein units (tetrapeptide crosslinked tetrapeptide (A2pm->D-ala) & tetrapeptide corsslinked tetrapeptide (A2pm->D-ala)) (middle of chain)  (periplasm)
   Genes: WP_056072951.1 or WP_056073390.1

562. Murein D,D-endopeptidase (murein4px4px4p) (periplasm)
   H_2O + Three disacharide linked murein units (tetrapeptide crosslinked tetrapeptide (A2pm->D-ala) & tetrapeptide corsslinked tetrapeptide (A2pm->D-ala)) (middle of chain) -> Three disacharide linked murein units (tetrapeptide crosslinked tetrapeptide (A2pm->D-ala), one uncrosslinked tetrapaptide) (middle of chain)  (periplasm)
   Genes: WP_056067531.1 or WP_056072202.1 or WP_056072951.1

563. Murein lytic transglycosylase (murein4px4p4p) (periplasm)
   Three disacharide linked murein units (tetrapeptide crosslinked tetrapeptide (A2pm->D-ala), one uncrosslinked tetrapaptide) (middle of chain) -> N-Acetyl-D-glucosamine(anhydrous)N-Acetylmuramyl-tetrapeptide + Two disacharide linked murein units, tetrapeptide corsslinked tetrapeptide (A2pm->D-ala) (middle of chain)  (periplasm)
   Genes: WP_056067071.1

564. Nicotinic acid 6 Hydroxylase
   Nicotinate + 0.5 O_2 -> 6-Hydroxynicotinate  (cytosol)

565. 6 hydroxynicotinic acid monooxygenase, EC 1.14.13.114
   6-Hydroxynicotinate + 2 H+ + NADH + O_2 -> CO_2 + 2,5-Dihydroxypyridine + H_2O + NAD+  (cytosol)
   Genes: WP_056070181.1

566. 2 5 dihydroxypyridine dioxygenase, EC 1.13.11.9
   2,5-Dihydroxypyridine + O_2 -> H+ + N-Formyl maleamic acid  (cytosol)

567. NADPHQR
   H+ + Menaquinone 6 + NADPH -> Menaquinol 6 + NADP+  (cytosol)
   Genes: WP_056067808.1

568. Sodium proton antiporter (H:NA is 2) (periplasm)
   2 H+ [periplasm] + Sodium [cytosol] -> 2 H+ [cytosol] + Sodium [periplasm]
   Genes: WP_056066531.1 or WP_056073703.1

569. NAt6
   H+ [extracellular space] + Sodium [extracellular space] -> H+ [cytosol] + Sodium [cytosol]
   Genes: WP_056066120.1

570. NDH 1
   3 H+ [cytosol] + Menaquinone 6 [cytosol] + NADPH [cytosol] -> 2 H+ [extracellular space] + Menaquinol 6 [cytosol] + NADP+ [cytosol]
   Genes: WP_056071706.1 and WP_056071715.1

571. Ammomnium proton dissociation
   H+ + Ammonia <-> Ammonium  (cytosol)
   Genes: none (spontaneous)

572. Nitrite transport via diffusion (extracellular to periplasm)
   Nitrite [extracellular space] <-> Nitrite [periplasm]
   Genes: WP_056068534.1 or WP_056072547.1

573. Nitrate transport via diffusion (extracellular to periplasm)
   Nitrate [extracellular space] <-> Nitrate [periplasm]
   Genes: WP_056068534.1 or WP_056072547.1

574. Nitrate reductase (Ubiquinol-8)
   Nitrate [periplasm] + Ubiquinol-8 [cytosol] -> H_2O [periplasm] + Nitrite [periplasm] + Ubiquinone-8 [cytosol]

575. Glutathione hydralase (periplasmic), EC 3.4.19.13
   Reduced glutathione + H_2O -> Cys Gly + L-Glutamate  (periplasm)

576. Salmochelin s4 fe3 hydrolase
   H_2O + Salmochelin-S4-Fe-III -> Salmochelin-S2-Fe-III  (periplasm)
   Genes: WP_056067373.1

577. Naphthoate synthase a
   H+ + O-Succinylbenzoyl-CoA -> 1,4-Dihydroxy-2-naphthoyl-CoA + H_2O  (cytosol)
   Genes: WP_056066185.1

578. NTRARz
   Nitrate + Reduced thioredoxin -> H_2O + Nitrite + Oxidized thioredoxin  (cytosol)
   Genes: WP_056066516.1

579. OGDE1
   2 Oxoadipate + H+ + Lipoamide -> S-Glutaryldihydrolipoamide + CO_2  (cytosol)
   Genes: WP_056071793.1

580. OIVD2E
   (S)-3-Methyl-2-oxopentanoate + CoA + 4 H+ + NAD+ -> CO_2 + 2-methylbutanoyl-CoA + NADH  (cytosol)

581. MB2CFO
   FAD + 2-methylbutanoyl-CoA -> Trans-2-Methylbut-2-enoyl-CoA + FADH2 + 4 H+  (cytosol)
   Genes: WP_056069107.1

582. OPET decarboxylase
   5-Carboxy-2-oxohept-3-enedioate + H+ -> 2-Hydroxyhepta-2-4-dienedioate + CO_2  (cytosol)
   Genes: WP_056073473.1

583. 5 carboxy 2 oxohept 3 enedioate decarboxylation
   5-Carboxy-2-oxohept-3-enedioate + H+ -> 2-Hydroxyhepta-2-4-dienedioate + CO_2  (cytosol)
   Genes: WP_056073473.1

584. Pantothenate synthase
   Beta-Alanine + ATP + (R)-Pantoate -> AMP + H+ + (R)-Pantothenate + Diphosphate  (cytosol)
   Genes: WP_056071595.1

585. Pyrodoxine-5-phosphate synthase a
   NAD+ + O-Phospho-4-hydroxy-L-threonine -> 2-Amino-3-oxo-4-phosphonooxybutyrate + H+ + NADH  (cytosol)
   Genes: WP_056067710.1

586. Pyrodoxine-5-phosphate synthase b
   2-Amino-3-oxo-4-phosphonooxybutyrate + H+ -> 3-Amino-2-oxopropyl phosphate + CO_2  (cytosol)

587. MNXR86162
   Maltose + Phosphate -> H_2O + Maltose 6'-phosphate  (cytosol)
   Genes: WP_056069374.1

588. PGMT_2
   Beta D Glucose 1 phosphate -> D-Glucose 6-phosphate  (cytosol)
   Genes: WP_056072125.1

589. Heme ton dependend transport system  extracellular to periplasm
   H+ [periplasm] + Protoheme [extracellular space] -> H+ [cytosol] + Protoheme [periplasm]
   Genes: WP_056072445.1

590. Phosphate reversible transport via symport
   H+ [extracellular space] + Phosphate [extracellular space] -> H+ [cytosol] + Phosphate [cytosol]
   Genes: WP_056073288.1

591. Phosphate reversible transport via symport (periplasm)
   H+ [periplasm] + Phosphate [periplasm] -> H+ [cytosol] + Phosphate [cytosol]
   Genes: WP_056073288.1

592. Phosphate transport via diffusion (extracellular to periplasm)
   Phosphate [extracellular space] <-> Phosphate [periplasm]
   Genes: WP_056068534.1 or WP_056072547.1

593. Na+/Propionate symporter (periplasm)
   Sodium [periplasm] + Propionate (n-C3:0) [periplasm] -> Sodium [cytosol] + Propionate (n-C3:0) [cytosol]

594. Polyphosphate kinase
   ATP + Phosphate -> ADP + Diphosphate  (cytosol)
   Genes: WP_056067495.1 or WP_056069743.1

595. Polyphosphate kinase
   ATP + Diphosphate -> ADP + Inorganic triphosphate  (cytosol)
   Genes: WP_056067495.1 or WP_056069743.1

596. PPPM
   3 H+ + Phosphoenolpyruvate <-> 3-Phosphonopyruvate  (cytosol)

597. L-Prolinylglycine transport via diffusion (extracellular to periplasm)
   L-Prolinylglycine [extracellular space] <-> L-Prolinylglycine [periplasm]

598. Pentanoate transport via diffusion (extracellular to periplasm)
   Pentanoate [extracellular space] <-> Pentanoate [periplasm]
   Genes: WP_056068534.1 or WP_056072547.1

599. Fatty-acid--CoA ligase (pentanoate / valerate transport via vectoral Co-A coupling)
   ATP [cytosol] + CoA [cytosol] + H+ [periplasm] + Pentanoate [periplasm] -> AMP [cytosol] + H+ [cytosol] + Diphosphate [cytosol] + Pentanoyl-CoA [cytosol]

600. Acyl-CoA dehydrogenase (pentanoyl-CoA)
   FAD + Pentanoyl-CoA <-> FADH2 + Pent-2-enoyl-CoA  (cytosol)
   Genes: WP_056069107.1

601. Pyruvate transport via diffusion (extracellular to periplasm)
   Pyruvate [extracellular space] <-> Pyruvate [periplasm]
   Genes: WP_056068534.1 or WP_056072547.1

602. Pyruvate transport via sodium symport
   Sodium [periplasm] + Pyruvate [periplasm] -> Sodium [cytosol] + Pyruvate [cytosol]

603. Riboflavin synthase
   4-(1-D-Ribitylamino)-5-aminouracil + 3,4-dihydroxy-2-butanone 4-phosphate -> 6,7-Dimethyl-8-(1-D-ribityl)lumazine + 2 H_2O + Phosphate  (cytosol)
   Genes: WP_056069619.1

604. Salmochelin s2 Fe III import
   H+ [periplasm] + Salmochelin-S2-Fe-III [extracellular space] -> H+ [cytosol] + Salmochelin-S2-Fe-III [periplasm]
   Genes: WP_056065734.1

605. Salmochelin S4 Fe III transport via ton system extracellular
   H+ [periplasm] + Salmochelin-S4-Fe-III [extracellular space] -> H+ [cytosol] + Salmochelin-S4-Fe-III [periplasm]
   Genes: WP_056072445.1 or (WP_056065734.1 and WP_056072445.1) or (WP_056067314.1 and WP_056072445.1) or (WP_056070829.1 and WP_056072445.1)

606. Salmochelin SX via diffusion extracellular to periplasm
   Salmochelin-SX [extracellular space] <-> Salmochelin-SX [periplasm]

607. Salicylate synthase, EC 4.2.99.21
   Isochorismate -> Pyruvate + Salicylate  (cytosol)

608. Salicylate NADH oxygen oxidoreductase 1-hydroxylating
   2 H+ + NADH + O_2 + Salicylate -> Catechol + CO_2 + H_2O + NAD+  (cytosol)
   Genes: WP_056066241.1

609. Selenocysteine lyase (nadph)
   NADPH + Selenocysteine -> L-Alanine + NADP+ + Selenide  (cytosol)
   Genes: WP_056066966.1

610. SELt
   Selenate [extracellular space] <-> Selenate [cytosol]

611. 2-succinyl-6-hydroxy-2,4-cyclohexadiene 1-carboxylate synthase
   Isochorismate + Succinate semialdehyde-thiamin diphosphate anion -> 2-Succinyl-6-hydroxy-2,4-cyclohexadiene-1-carboxylate + Pyruvate + Thiamine diphosphate  (cytosol)
   Genes: WP_056066167.1

612. Siroheme ton dependend transport system  extracellular to periplasm
   H+ [periplasm] + Siroheme [extracellular space] -> H+ [cytosol] + Siroheme [periplasm]
   Genes: WP_056072445.1

613. Sulfite transport via diffusion (extracellular to periplasm)
   Sulfite [extracellular space] <-> Sulfite [periplasm]
   Genes: WP_056068534.1 or WP_056072547.1

614. Spermidine transport in via proton antiport
   H+ [extracellular space] + Spermidine [cytosol] -> H+ [cytosol] + Spermidine [extracellular space]
   Genes: WP_056066335.1

615. Spermidine transport out via proton antiport (periplasm)
   H+ [periplasm] + Spermidine [cytosol] -> H+ [cytosol] + Spermidine [periplasm]
   Genes: WP_056073199.1

616. Sulfur diffusion
   Sulfur [extracellular space] <-> Sulfur [cytosol]
   Genes: none (spontaneous)

617. TGTpts
   Phosphoenolpyruvate [cytosol] + Tagatose [extracellular space] -> Pyruvate [cytosol] + D-Tagatose 6-phosphate [cytosol]

618. CT6PT
   CTP + D-Tagatose 6-phosphate -> CDP + H+ + D-Tagatose 1,6-biphosphate  (cytosol)
   Genes: WP_056073362.1

619. UT6PT
   D-Tagatose 6-phosphate + UTP -> H+ + D-Tagatose 1,6-biphosphate + UDP  (cytosol)
   Genes: WP_056073362.1

620. Thymidine transport in via proton symport (periplasm)
   H+ [periplasm] + Thymidine [periplasm] -> H+ [cytosol] + Thymidine [cytosol]
   Genes: WP_056073079.1

621. L-allo-Threonine Aldolase
   L-Allo-threonine -> Acetaldehyde + Glycine  (cytosol)
   Genes: WP_056065956.1 or WP_056073304.1 or WP_056073495.1

622. Thiosulfate transport via diffusion (extracellular to periplasm)
   Thiosulfate [extracellular space] <-> Thiosulfate [periplasm]
   Genes: WP_056068534.1 or WP_056072547.1

623. UDP-N-acetylglucosamine 4-epimerase, EC 5.1.3.2, 5.1.3.7
   UDP-N-acetyl-D-glucosamine <-> UDP-N-acetyl-D-galactosamine  (cytosol)
   Genes: WP_056068207.1

624. Undecaprenyl phosphate transport (external to cytoplasm)
   Undecaprenyl phosphate [extracellular space] -> Undecaprenyl phosphate [cytosol]

625. Uridine transport via diffusion (extracellular to periplasm)
   Uridine [extracellular space] <-> Uridine [periplasm]

626. Uridine transport in via proton symport (periplasm)
   H+ [periplasm] + Uridine [periplasm] -> H+ [cytosol] + Uridine [cytosol]
   Genes: WP_056073079.1

627. Xanthosine transport via diffusion (extracellular to periplasm)
   Xanthosine [extracellular space] <-> Xanthosine [periplasm]

628. Xanthosine transport via proton symport (periplasm)
   H+ [periplasm] + Xanthosine [periplasm] -> H+ [cytosol] + Xanthosine [cytosol]
   Genes: WP_056073079.1

629. 4-hydroxybenzoate transport out via antiporter
   4-Hydroxybenzoate [cytosol] + H+ [periplasm] -> 4-Hydroxybenzoate [periplasm] + H+ [cytosol]
   Genes: WP_056073856.1

630. UHBZ1t LPAREN pp RPAREN
   4-Hydroxybenzoate [periplasm] + H+ [periplasm] -> 4-Hydroxybenzoate [cytosol] + H+ [cytosol]
   Genes: WP_056069763.1

631. 4-hydroxybenzoate--coenzyme A ligase, EC 6.2.1.27
   4-Hydroxybenzoate + ATP + CoA -> 4 hydroxybenoyl CoA + AMP + Diphosphate  (cytosol)
   Genes: WP_056073485.1

632. Ampicilin  transport out via proton antiport TtgABC system  cytoplasmexternal
   Ampicillin [cytosol] + H+ [periplasm] -> Ampicillin [extracellular space] + H+ [cytosol]
   Genes: (WP_056068960.1 and WP_056073769.1) or (WP_056065710.1 and WP_056067551.1 and WP_056068409.1)

633. Ampicilin transport  extracellular
   Ampicillin [extracellular space] <-> Ampicillin [periplasm]

634. Ampicilin  transport out via proton antiport TtgABC system  periplasmexternal
   Ampicillin [periplasm] + H+ [periplasm] -> Ampicillin [extracellular space] + H+ [cytosol]
   Genes: (WP_056068960.1 and WP_056073769.1) or (WP_056065710.1 and WP_056067551.1 and WP_056068409.1)

635. Ampicilin transport  periplasm
   Ampicillin [periplasm] -> Ampicillin [cytosol]

636. Cytochrome c peroxidase
   2 Ferrocytochrome c C42H53FeN8O6S2 [cytosol] + Hydrogen peroxide [periplasm] -> 2 Ferricytochrome c C42H52FeN8O6S2 [cytosol] + 2 H_2O [periplasm]
   Genes: WP_056070733.1

637. Ubiquinol   cytochrome c reductase
   2 Ferricytochrome c C42H52FeN8O6S2 [cytosol] + 2 H+ [cytosol] + Ubiquinol-8 [cytosol] -> 2 Ferrocytochrome c C42H53FeN8O6S2 [cytosol] + 2 H+ [periplasm] + Ubiquinone-8 [cytosol]

638. Cytochrome c oxidase aa3  2 protons1 electron    periplasm
   2 Ferrocytochrome c C42H53FeN8O6S2 [cytosol] + 2 H+ [cytosol] + 0.5 O_2 [cytosol] -> 2 Ferricytochrome c C42H52FeN8O6S2 [cytosol] + H_2O [cytosol] + 2 H+ [periplasm]
   Genes: WP_056068098.1

639. Cytochrome c oxidase bb3  05 protons1 electron    periplasm
   2 Ferrocytochrome c C42H53FeN8O6S2 [cytosol] + H+ [cytosol] + 0.5 O_2 [cytosol] -> 2 Ferricytochrome c C42H52FeN8O6S2 [cytosol] + H_2O [cytosol] + H+ [periplasm]
   Genes: WP_056065379.1 and WP_056065385.1

640. Cadmium  Cd2  transport out via proton antiport  cytosolexternal
   Cadmium [cytosol] + H+ [periplasm] -> Cadmium [extracellular space] + H+ [cytosol]
   Genes: WP_056069121.1 and WP_056069124.1 and WP_056073226.1

641. Cadmium (Cd+2) transport via diffusion (extracellular to periplasm)
   Cadmium [extracellular space] <-> Cadmium [periplasm]
   Genes: WP_056068534.1 or WP_056072547.1

642. Cadmium  Cd2  transport out via proton antiport  periplasmexternal
   Cadmium [periplasm] + H+ [periplasm] -> Cadmium [extracellular space] + H+ [cytosol]
   Genes: WP_056069121.1 and WP_056069124.1 and WP_056073226.1

643. Cadmium (+2) transport in via permease (no H+)
   Cadmium [periplasm] -> Cadmium [cytosol]

644. Chloramphenicol extrusion
   Chloramphenicol [cytosol] + H+ [periplasm] -> Chloramphenicol [extracellular space] + H+ [cytosol]
   Genes: (WP_056068960.1 and WP_056073769.1) or (WP_056065710.1 and WP_056067551.1 and WP_056068409.1)

645. Chloramphenicol transport via diffusion (extracellular to periplasm)
   Chloramphenicol [extracellular space] <-> Chloramphenicol [periplasm]

646. Chloramphenicol transport via diffusion  periplasm to cytosol
   Chloramphenicol [periplasm] -> Chloramphenicol [cytosol]

647. Chloramphenicol transport via TolC system
   Chloramphenicol [periplasm] + H+ [periplasm] -> Chloramphenicol [extracellular space] + H+ [cytosol]
   Genes: (WP_056068960.1 and WP_056073769.1) or (WP_056065710.1 and WP_056067551.1 and WP_056068409.1) or (WP_056067551.1 and WP_082482133.1 and WP_082482223.1) or (WP_056071252.1 and WP_082482133.1 and WP_082482223.1)

648. Menaquinol oxidase  71 protons
   2 H+ [cytosol] + Menaquinol 7 [cytosol] + 0.5 O_2 [cytosol] -> H_2O [cytosol] + 2 H+ [extracellular space] + Menaquinone 7 [cytosol]
   Genes: WP_056071149.1 or WP_056071277.1 or (WP_056068098.1 and WP_056068108.1)

649. Lactate-quinone oxidoreductase
   L-Lactate + Menaquinone 7 -> Menaquinol 7 + Pyruvate  (cytosol)
   Genes: WP_056070113.1

650. Malate dehydrogenase (menaquinone 7 as acceptor)
   L-Malate + Menaquinone 7 -> Menaquinol 7 + Oxaloacetate  (cytosol)
   Genes: WP_056070113.1

651. N N bis 3 5 dinitrotolyl  amine extrusion pump
   N N bis 3 5 dinitrotolyl amine [cytosol] + H+ [periplasm] -> N N bis 3 5 dinitrotolyl amine [extracellular space] + H+ [cytosol]
   Genes: WP_056067551.1 and WP_056067553.1 and WP_082482168.1

652. Doxorubicin transport via diffusion (extracellular to periplasm)
   Doxorubicin [extracellular space] <-> Doxorubicin [periplasm]

653. Doxorubicin transport via TolC system
   Doxorubicin [periplasm] + H+ [periplasm] -> Doxorubicin [extracellular space] + H+ [cytosol]
   Genes: (WP_056067551.1 and WP_082482133.1 and WP_082482223.1) or (WP_056071252.1 and WP_082482133.1 and WP_082482223.1)

654. Fusidic acid transport via diffusion (extracellular to periplasm)
   Fusidic acid [extracellular space] <-> Fusidic acid [periplasm]

655. Fusidic acid transport via TolC system
   Fusidic acid [periplasm] + H+ [periplasm] -> Fusidic acid [extracellular space] + H+ [cytosol]
   Genes: (WP_056067551.1 and WP_082482133.1 and WP_082482223.1) or (WP_056071252.1 and WP_082482133.1 and WP_082482223.1)

656. L-homoserineserine efflux via proton symport
   H+ [periplasm] + L-Homoserine [cytosol] -> H+ [cytosol] + L-Homoserine [periplasm]
   Genes: WP_056071241.1

657. L homoserine via proton symport
   H+ [periplasm] + L-Homoserine [periplasm] -> H+ [cytosol] + L-Homoserine [cytosol]

658. Inosine transport in via proton symport (periplasm)
   H+ [periplasm] + Inosine [periplasm] -> H+ [cytosol] + Inosine [cytosol]
   Genes: WP_056073079.1

659. Inosine transport out via proton antiport (perisplasm)
   H+ [periplasm] + Inosine [cytosol] -> H+ [cytosol] + Inosine [periplasm]

660. MALt3r
   H+ [extracellular space] + L-Malate [cytosol] -> H+ [cytosol] + L-Malate [extracellular space]
   Genes: WP_056069760.1

661. Namalate symporter
   L-Malate [extracellular space] + Sodium [extracellular space] -> L-Malate [cytosol] + Sodium [cytosol]
   Genes: WP_056071911.1

662. N  2 methyl 3 5 dinitrophenyl  4 methyl 3 5 dinitroaniline extrusion pump
   N 2 methyl 3 5 dinitrophenyl 4 methyl 3 5 dinitroaniline [cytosol] + H+ [periplasm] -> N 2 methyl 3 5 dinitrophenyl 4 methyl 3 5 dinitroaniline [extracellular space] + H+ [cytosol]
   Genes: WP_056067551.1 and WP_056067553.1 and WP_082482168.1

663. Melibiose transport in via symport (periplasm)
   H+ [periplasm] + Melibiose [periplasm] -> H+ [cytosol] + Melibiose [cytosol]

664. Melibiose transport in via antiport (periplasm)
   H+ [periplasm] + Melibiose [cytosol] -> H+ [cytosol] + Melibiose [periplasm]
   Genes: WP_056072702.1

665. L-methionine-S-oxide reductase, EC 1.8.4.13, 1.8.4.14
   L-Methionine Sulfoxide + Reduced thioredoxin -> H_2O + L-Methionine + Oxidized thioredoxin  (cytosol)
   Genes: WP_056066074.1 or WP_056068034.1 or WP_056068352.1 or WP_056070690.1 or WP_056072021.1 or (WP_056068034.1 and WP_056068352.1) or (WP_056068352.1 and WP_056072021.1)

666. L-methionine-R-sulfoxide reductase, EC 1.8.4.14
   L-methionine-R-sulfoxide + Reduced thioredoxin -> H_2O + L-Methionine + Oxidized thioredoxin  (cytosol)
   Genes: WP_056066074.1 or WP_056068034.1 or WP_056068352.1 or WP_056072021.1 or WP_056073057.1 or (WP_056068034.1 and WP_056068352.1) or (WP_056068034.1 and WP_056073053.1) or (WP_056068352.1 and WP_056072021.1) or (WP_056072021.1 and WP_056073053.1)

667. M xylene  transport out via proton antiport  cytosolexternal
   H+ [periplasm] + M-Xylene [cytosol] -> H+ [cytosol] + M-Xylene [extracellular space]
   Genes: (WP_056068960.1 and WP_056073769.1) or (WP_056065710.1 and WP_056067551.1 and WP_056068409.1)

668. M xylene  outer membrane porin transport
   M-Xylene [extracellular space] <-> M-Xylene [periplasm]

669. M xylene transport out via proton antiport  periplasmexternal
   H+ [periplasm] + M-Xylene [periplasm] -> H+ [cytosol] + M-Xylene [extracellular space]
   Genes: (WP_056068960.1 and WP_056073769.1) or (WP_056065710.1 and WP_056067551.1 and WP_056068409.1)

670. Passive diffusion
   M-Xylene [periplasm] <-> M-Xylene [cytosol]

671. Novobiocin transport via diffusion (extracellular to periplasm)
   Novobiocin [extracellular space] <-> Novobiocin [periplasm]
   Genes: none (spontaneous)

672. Novobiocin transport via TolC system
   H+ [periplasm] + Novobiocin [periplasm] -> H+ [cytosol] + Novobiocin [extracellular space]
   Genes: (WP_056067551.1 and WP_082482133.1 and WP_082482223.1) or (WP_056071252.1 and WP_082482133.1 and WP_082482223.1)

673. P xylene  transport out via proton antiport  cytosolexternal
   H+ [periplasm] + P-methyltoluene [cytosol] -> H+ [cytosol] + P-methyltoluene [extracellular space]
   Genes: (WP_056068960.1 and WP_056073769.1) or (WP_056065710.1 and WP_056067551.1 and WP_056068409.1)

674. P xylene  outer membrane porin transport
   P-methyltoluene [extracellular space] <-> P-methyltoluene [periplasm]

675. P xylene transport out via proton antiport  periplasmexternal
   H+ [periplasm] + P-methyltoluene [periplasm] -> H+ [cytosol] + P-methyltoluene [extracellular space]
   Genes: (WP_056068960.1 and WP_056073769.1) or (WP_056065710.1 and WP_056067551.1 and WP_056068409.1)

676. P methyltoluene passive diffusion
   P-methyltoluene [periplasm] -> P-methyltoluene [cytosol]

677. 2 4 6 dinitrotoluene meisenheimer dihydrideTNT derived hydroxylamines condensation
   4 Hydroxylamino 2 6 dinitrotoluene + 2 4 6 trinitrotoluene Meisenheimer dihydride complex -> N N bis 3 5 dinitrotolyl amine + H_2O + Nitrite  (cytosol)
   Genes: none (spontaneous)

678. 2 4 6 dinitrotoluene meisenheimer dihydrideTNT derived hydroxylamines condensation
   2 Hydroxylamino 4 6 dinitrotoluene + 2 4 6 trinitrotoluene Meisenheimer dihydride complex -> N 2 methyl 3 5 dinitrophenyl 4 methyl 3 5 dinitroaniline + H_2O + Nitrite  (cytosol)
   Genes: none (spontaneous)

679. TNT nitroreductase 4 Hydroxylamino 2 6 dinitrotoluene
   H+ + 2 NADPH + 2 4 6 Trinitrotoluene -> 4 Hydroxylamino 2 6 dinitrotoluene + H_2O + 2 NADP+  (cytosol)
   Genes: WP_056073487.1

680. TNT nitroreductase 4 Hydroxylamino 2 6 dinitrotoluene
   H+ + 2 NADH + 2 4 6 Trinitrotoluene -> 4 Hydroxylamino 2 6 dinitrotoluene + H_2O + 2 NAD+  (cytosol)
   Genes: WP_056069447.1

681. TNT nitroreductase 2 Hydroxylamino 4 6 dinitrotoluene
   H+ + 2 NADPH + 2 4 6 Trinitrotoluene -> 2 Hydroxylamino 4 6 dinitrotoluene + H_2O + 2 NADP+  (cytosol)
   Genes: WP_056073487.1

682. TNT nitroreductase Meisenheimer monohydride complex forming
   H+ + NADPH + 2 2 4 6 Trinitrotoluene -> NADP+ + 2 2 4 6 Trinitrotoluene Meisenheimer monohydride complex  (cytosol)

683. TNT nitroreductase Meisenheimer dihydride complex forming
   H+ + NADPH + 2 2 4 6 Trinitrotoluene Meisenheimer monohydride complex -> NADP+ + 2 2 4 6 trinitrotoluene Meisenheimer dihydride complex  (cytosol)

684. 2 4 6 trinitrotoluene extrusion pump
   H+ [periplasm] + 2 4 6 Trinitrotoluene [cytosol] -> H+ [cytosol] + 2 4 6 Trinitrotoluene [extracellular space]
   Genes: WP_056067551.1 and WP_056067553.1 and WP_082482168.1

685. Trinitrotoluene transport via diffusion  extracellular to periplasm  irreversible
   2 4 6 Trinitrotoluene [extracellular space] -> 2 4 6 Trinitrotoluene [periplasm]

686. Trinitrotoluene transport via diffusion  periplasm to cytosol  irreversible
   2 4 6 Trinitrotoluene [periplasm] -> 2 4 6 Trinitrotoluene [cytosol]

687. Toluene  transport out via proton antiport  cytosolexternal
   H+ [periplasm] + Toluene [cytosol] -> H+ [cytosol] + Toluene [extracellular space]
   Genes: (WP_056068960.1 and WP_056073769.1) or (WP_056065710.1 and WP_056067551.1 and WP_056068409.1)

688. Toluene  outer membrane porin transport
   Toluene [extracellular space] <-> Toluene [periplasm]
   Genes: WP_056068534.1 or WP_056072547.1

689. Toluene transport out via proton antiport  periplasmexternal
   H+ [periplasm] + Toluene [periplasm] -> H+ [cytosol] + Toluene [extracellular space]
   Genes: (WP_056068960.1 and WP_056073769.1) or (WP_056065710.1 and WP_056067551.1 and WP_056068409.1)

690. Toluene transport via diffusion
   Toluene [periplasm] -> Toluene [cytosol]

691. Tetracycline transport
   H+ [periplasm] + Tetracycline [periplasm] -> H+ [cytosol] + Tetracycline [cytosol]

692. Tetracycline transport via TtgABC  system
   H+ [periplasm] + Tetracycline [cytosol] -> H+ [cytosol] + Tetracycline [extracellular space]
   Genes: (WP_056068960.1 and WP_056073769.1) or (WP_056065710.1 and WP_056067551.1 and WP_056068409.1)

693. Tetracycline transport via diffusion (extracellular to periplasm)
   Tetracycline [extracellular space] <-> Tetracycline [periplasm]

694. Tetracycline transport via TolC system
   H+ [periplasm] + Tetracycline [periplasm] -> H+ [cytosol] + Tetracycline [extracellular space]
   Genes: (WP_056068960.1 and WP_056073769.1) or (WP_056065710.1 and WP_056067551.1 and WP_056068409.1) or (WP_056067551.1 and WP_082482133.1 and WP_082482223.1) or (WP_056071252.1 and WP_082482133.1 and WP_082482223.1)

695. Tetracyline/H+ Antiport
   H+ [extracellular space] + Tetracycline [cytosol] -> H+ [cytosol] + Tetracycline [extracellular space]
   Genes: WP_157486173.1

Subsystem: G